# Aminoacyl-tRNA biosynthesis - Mycobacterium tuberculosis CCDC5079
KEGG pathway mtur00970
Organism: Mycobacterium tuberculosis CCDC5079 (Prokaryotes > Bacteria > Actinomycetota > Mycobacterium)
Genes are placed on KEGG's reference pathway by orthology. The organism may not use every step.
Class: Genetic Information Processing > Translation

Reactions:
- L-Tyrosine => L-Tyrosyl-tRNA(Tyr). ATP + L-Tyrosine + tRNA(Tyr) <=> AMP + Diphosphate + L-Tyrosyl-tRNA(Tyr) (R02918, EC 6.1.1.1). Catalysed by tyrosyl-tRNA synthetase: tyrS (CFBS_1780).
- L-Alanine => L-Alanyl-tRNA. ATP + L-Alanine + tRNA(Ala) <=> AMP + Diphosphate + L-Alanyl-tRNA (R03038, EC 6.1.1.7). Catalysed by alanyl-tRNA synthetase: alaS (CFBS_2707).
- L-Arginine => L-Arginyl-tRNA(Arg). ATP + L-Arginine + tRNA(Arg) <=> AMP + Diphosphate + L-Arginyl-tRNA(Arg) (R03646, EC 6.1.1.19). Catalysed by arginyl-tRNA synthetase: argS (CFBS_1374).
- L-Asparaginyl-tRNA(Asn) => L-Aspartyl-tRNA(Asn). L-Asparaginyl-tRNA(Asn) + L-Glutamate + Orthophosphate + ADP <=> L-Aspartyl-tRNA(Asn) + L-Glutamine + ATP + H2O (R04212, EC 6.3.5.6). Catalysed by aspartyl-tRNA(Asn)/glutamyl-tRNA(Gln) amidotransferase subunit A: gatA (CFBS_3176); aspartyl-tRNA(Asn)/glutamyl-tRNA(Gln) amidotransferase subunit B: gatB (CFBS_3174); aspartyl-tRNA(Asn)/glutamyl-tRNA(Gln) amidotransferase subunit C: gatC (CFBS_3177).
- L-Cysteine => L-Cysteinyl-tRNA(Cys). ATP + L-Cysteine + tRNA(Cys) <=> AMP + Diphosphate + L-Cysteinyl-tRNA(Cys) (R03650, EC 6.1.1.16). Catalysed by cysteinyl-tRNA synthetase: cysS (CFBS_3797).
- Glutaminyl-tRNA => L-Glutamyl-tRNA(Gln). Glutaminyl-tRNA + L-Glutamate + Orthophosphate + ADP <=> L-Glutamyl-tRNA(Gln) + L-Glutamine + ATP + H2O (R03905, EC 6.3.5.7). Catalysed by aspartyl-tRNA(Asn)/glutamyl-tRNA(Gln) amidotransferase subunit A: gatA; aspartyl-tRNA(Asn)/glutamyl-tRNA(Gln) amidotransferase subunit B: gatB; aspartyl-tRNA(Asn)/glutamyl-tRNA(Gln) amidotransferase subunit C: gatC.
- Glycine => Glycyl-tRNA(Gly). ATP + Glycine + tRNA(Gly) <=> AMP + Diphosphate + Glycyl-tRNA(Gly) (R03654, EC 6.1.1.14). Catalysed by glycyl-tRNA synthetase: glyS (CFBS_2496).
- L-Histidine => L-Histidyl-tRNA(His). ATP + L-Histidine + tRNA(His) <=> AMP + Diphosphate + L-Histidyl-tRNA(His) (R03655, EC 6.1.1.21). Catalysed by histidyl-tRNA synthetase: hisS (CFBS_2731).
- L-Isoleucine => L-Isoleucyl-tRNA(Ile). ATP + L-Isoleucine + tRNA(Ile) <=> AMP + Diphosphate + L-Isoleucyl-tRNA(Ile) (R03656, EC 6.1.1.5). Catalysed by isoleucyl-tRNA synthetase: ileS (CFBS_1637).
- L-Leucine => L-Leucyl-tRNA. ATP + L-Leucine + tRNA(Leu) <=> AMP + Diphosphate + L-Leucyl-tRNA (R03657, EC 6.1.1.4). Catalysed by leucyl-tRNA synthetase: leuS (CFBS_0046).
- L-Lysine => L-Lysyl-tRNA. ATP + L-Lysine + tRNA(Lys) <=> AMP + Diphosphate + L-Lysyl-tRNA (R03658, EC 6.1.1.6). Catalysed by lysyl-tRNA synthetase, class II: lysS2 (CFBS_3815), lysS1 (CFBS_1730).
- L-Methionine => L-Methionyl-tRNA. ATP + L-Methionine + tRNA(Met) <=> AMP + Diphosphate + L-Methionyl-tRNA (R03659, EC 6.1.1.10). Catalysed by methionyl-tRNA synthetase: metS (CFBS_1061).
- L-Methionyl-tRNA + 10-Formyltetrahydrofolate <=> Tetrahydrofolate + N-Formylmethionyl-tRNA (R03940, EC 2.1.2.9). Catalysed by methionyl-tRNA formyltransferase: fmt (CFBS_1497).
- L-Phenylalanine => L-Phenylalanyl-tRNA(Phe). ATP + L-Phenylalanine + tRNA(Phe) <=> AMP + Diphosphate + L-Phenylalanyl-tRNA(Phe) (R03660, EC 6.1.1.20). Catalysed by phenylalanyl-tRNA synthetase alpha chain: pheS (CFBS_1739); phenylalanyl-tRNA synthetase beta chain: pheT (CFBS_1740).
- L-Proline => L-Prolyl-tRNA(Pro). ATP + L-Proline + tRNA(Pro) <=> AMP + Diphosphate + L-Prolyl-tRNA(Pro) (R03661, EC 6.1.1.15). Catalysed by prolyl-tRNA synthetase: proS (CFBS_3000).
- L-Serine => L-Seryl-tRNA(Ser). ATP + L-Serine + tRNA(Ser) <=> AMP + Diphosphate + L-Seryl-tRNA(Ser) (R03662, EC 6.1.1.11). Catalysed by seryl-tRNA synthetase: serS (CFBS_4064).
- L-Threonine => L-Threonyl-tRNA(Thr). ATP + L-Threonine + tRNA(Thr) <=> AMP + Diphosphate + L-Threonyl-tRNA(Thr) (R03663, EC 6.1.1.3). Catalysed by threonyl-tRNA synthetase: thrS (CFBS_2766).
- L-Tryptophan => L-Tryptophanyl-tRNA(Trp). ATP + L-Tryptophan + tRNA(Trp) <=> AMP + Diphosphate + L-Tryptophanyl-tRNA(Trp) (R03664, EC 6.1.1.2). Catalysed by tryptophanyl-tRNA synthetase: trpS (CFBS_3535).
- L-Valine => L-Valyl-tRNA(Val). ATP + L-Valine + tRNA(Val) <=> AMP + Diphosphate + L-Valyl-tRNA(Val) (R03665, EC 6.1.1.9). Catalysed by valyl-tRNA synthetase: valS (CFBS_2595).
- L-Aspartate => L-Aspartyl-tRNA(Asp). tRNA(Asp) + L-Aspartate + ATP <=> L-Aspartyl-tRNA(Asp) + Diphosphate + AMP (R05577, EC 6.1.1.12). Catalysed by aspartyl-tRNA synthetase: aspS (CFBS_2723).
- L-Glutamate => L-Glutamyl-tRNA(Glu). tRNA(Glu) + L-Glutamate + ATP <=> L-Glutamyl-tRNA(Glu) + Diphosphate + AMP (R05578, EC 6.1.1.17). Catalysed by glutamyl-tRNA synthetase: gltX (CFBS_3155).
- L-Serine => L-Seryl-tRNA(Sec). ATP + L-Serine + tRNA(Sec) <=> AMP + Diphosphate + L-Seryl-tRNA(Sec) (R08218, EC 6.1.1.11). Catalysed by seryl-tRNA synthetase: serS.

Other genes on the map:
- CFBS_t15: tRNA-Ala [K14218]
- CFBS_t37: tRNA-Ala [K14218]
- CFBS_t02: tRNA-Ala [K14218]
- CFBS_t14: tRNA-Arg [K14219]
- CFBS_t28: tRNA-Arg [K14219]
- CFBS_t43: tRNA-Arg [K14219]
- CFBS_t18: tRNA-Arg [K14219]
- CFBS_t25: tRNA-Asn [K14220]
- CFBS_t12: tRNA-Asp [K14221]
- CFBS_t33: tRNA-Cys [K14222]
- CFBS_t16: tRNA-Gln [K14223]
- CFBS_t36: tRNA-Gln [K14223]
- CFBS_t11: tRNA-Glu [K14224]
- CFBS_t35: tRNA-Glu [K14224]
- CFBS_t32: tRNA-Gly [K14225]
- CFBS_t04: tRNA-Gly [K14225]
- CFBS_t27: tRNA-Gly [K14225]
- CFBS_t29: tRNA-His [K14226]
- CFBS_t01: tRNA-Ile [K14227]
- CFBS_t03: tRNA-Leu [K14228]
- CFBS_t17: tRNA-Leu [K14228]
- CFBS_t20: tRNA-Leu [K14228]
- CFBS_t19: tRNA-Leu [K14228]
- CFBS_t22: tRNA-Leu [K14228]
- CFBS_t10: tRNA-Lys [K14229]
- CFBS_t30: tRNA-Lys [K14229]
- CFBS_t24: tRNA-Met [K14230]
- CFBS_t07: tRNA-Met [K14230]
- CFBS_t38: tRNA-Met [K14230]
- CFBS_t13: tRNA-Phe [K14231]
- CFBS_t26: tRNA-Pro [K14232]
- CFBS_t40: tRNA-Pro [K14232]
- CFBS_t21: tRNA-Pro [K14232]
- CFBS_t45: tRNA-Ser [K14233]
- CFBS_t42: tRNA-Ser [K14233]
- CFBS_t44: tRNA-Ser [K14233]
- CFBS_t41: tRNA-Ser [K14233]
- CFBS_t39: tRNA-Thr [K14234]
- CFBS_t09: tRNA-Thr [K14234]
- CFBS_t06: tRNA-Thr [K14234]
- CFBS_t08: tRNA-Trp [K14235]
- CFBS_t05: tRNA-Tyr [K14236]
- CFBS_t23: tRNA-Val [K14237]
- CFBS_t31: tRNA-Val [K14237]
- CFBS_t34: tRNA-Val [K14237]
